mycoides_protein (tomstoten/bionetwork_project): Nitrogen metabolism
Organism: an organism or community that the file does not name
3 reactions and 4 genes.
The model file names no subsystems; reactions are grouped by the subsystem or pathway that their identifiers have in BiGG, VMH, KEGG or MetaCyc, so a group may be only a fragment of its pathway.
Identifiers like loki:Lokiarch_05600 are KEGG genes, often of other species, which seem to stand in for this genome's matching genes.

1. Nitrous-Oxide:Ferricytochrome-C Oxidoreductase (rxn05801_c), EC 1.7.2.5
   2 NO + AH2 <=> Nitrous oxide + H2O + A  (cytosol)
   Genes: loki:Lokiarch_05600

2. ATP:carbamate phosphotransferase (rxn01016_c), EC 2.7.2.2
   Carbamate + ATP <=> Carbamoylphosphate + ADP  (cytosol)
   Genes: mml:MLC_6520 or haxi:HAALTHF_04080n

3. ammonium-hydroxide:NADP+ oxidoreductase (rxn14028_c), EC 1.7.1.4
   Nitrite + 3 NADH + 4 H+ => NH4OH + H2O + 3 NAD  (cytosol)
   Genes: gfe:Gferi_05250

Genes: loki:Lokiarch_05600, mml:MLC_6520, haxi:HAALTHF_04080n, gfe:Gferi_05250